Cardiolipin Biosynthesis CL(i-12:0/17:0/i-22:0/23:0) (SMP0665331)

Organism: Rattus norvegicus
Category: Metabolite Pathway / Metabolic
Propagated by homology from SMP0224820

Summary
Cardiolipin (CL) is an important component of the inner mitochondrial membrane where it constitutes about 20% of the total lipid composition. It is essential for the optimal function of numerous enzymes that are involved in mitochondrial energy metabolism (Wikipedia). Cardiolipin biosynthesis occurs mainly in the mitochondria, but there also exists an alternative synthesis route for CDP-diacylglycerol that takes place in the endoplasmic reticulum. This second route may supplement this pathway. All membrane-localized enzymes are coloured dark green in the image. First, dihydroxyacetone phosphate (or glycerone phosphate) from glycolysis is used by the cytosolic enzyme glycerol-3-phosphate dehydrogenase [NAD(+)] to synthesize sn-glycerol 3-phosphate. Second, the mitochondrial outer membrane enzyme glycerol-3-phosphate acyltransferase esterifies an acyl-group to the sn-1 position of sn-glycerol 3-phosphate to form 1-acyl-sn-glycerol 3-phosphate (lysophosphatidic acid or LPA). Third, the enzyme 1-acyl-sn-glycerol-3-phosphate acyltransferase converts LPA into phosphatidic acid (PA or 1,2-diacyl-sn-glycerol 3-phosphate) by esterifying an acyl-group to the sn-2 position of the glycerol backbone. PA is then transferred to the inner mitochondrial membrane to continue cardiolipin synthesis. Fourth, magnesium-dependent phosphatidate cytidylyltransferase catalyzes the conversion of PA into CDP-diacylglycerol. Fifth, CDP-diacylglycerol--glycerol-3-phosphate 3-phosphatidyltransferase synthesizes phosphatidylglycerophosphate (PGP). Sixth, phosphatidylglycerophosphatase and protein-tyrosine phosphatase dephosphorylates PGP to form phosphatidylglycerol (PG). Last, cardiolipin synthase catalyzes the synthesis of cardiolipin by transferring a phosphatidyl group from a second CDP-diacylglycerol to PG. It requires a divalent metal cation cofactor.

References
PMID 15057822, PMID 22673903, PMID 15489334, PMID 15632090